GCA_000742135.1 (dienerlab/2026_strain_course): L-glutamate degradation V (via hydroxyglutarate)
Organism: an organism or community that the file does not name
55 reactions and 21 genes.

reaction | equation | compartment | EC | gene rule | PMID
L-Glutamate:NAD+ oxidoreductase (deaminating) | H2O + NAD + L-Glutamate <=> H+ + NH3 + NADH + 2-Oxoglutarate | cytosol | 1.4.1.3 | KN046818_1_1731 or KN046818_1_1942 | -
(S)-alpha-hydroxyglutarate dehydrogenase | NAD + (S)-2-Hydroxyglutarate <=> H+ + NADH + 2-Oxoglutarate | cytosol | 1.1.1.399 | KN046818_1_3203 | -
rxn11732 | NAD + 2-Hydroxyglutarate <=> H+ + NADH + 2-Oxoglutarate | cytosol | 1.1.1.399 | KN046818_1_3203 | -
KETOGLUTREDUCT-RXN | NAD + (R)-2-Hydroxyglutarate <=> H+ + NADH + 2-Oxoglutarate | cytosol | 1.1.1.399 | KN046818_1_3203 | -
Succinyl-CoA:acetyl-CoA C-acyltransferase | CoA + 3-Oxoadipyl-CoA => Acetyl-CoA + Succinyl-CoA | cytosol | 2.3.1.16, 2.3.1.9 | KN046818_1_1928 or KN046818_1_1992 or KN046818_1_2152 or KN046818_1_3325 or KN046818_1_3876 or KN046818_1_4821 | -
Acetyl-CoA:acetyl-CoA C-acetyltransferase | 2 Acetyl-CoA <=> CoA + Acetoacetyl-CoA | cytosol | 2.3.1.16, 2.3.1.9 | KN046818_1_1928 or KN046818_1_1992 or KN046818_1_2152 or KN046818_1_3325 or KN046818_1_3876 or KN046818_1_4821 | -
Acetoacetyl-CoA:acetate CoA-transferase | Acetate + Acetoacetyl-CoA <=> Acetyl-CoA + Acetoacetate | cytosol | 2.8.3.1, 2.8.3.8 | - | -
acetyl-CoA:propanoyl-CoA 2-C-acetyltransferase | Acetyl-CoA + Propionyl-CoA <=> CoA + 2-Methylacetoacetyl-CoA | cytosol | 2.3.1.16, 2.3.1.9 | KN046818_1_1928 or KN046818_1_1992 or KN046818_1_2152 or KN046818_1_3325 or KN046818_1_3876 or KN046818_1_4821 | -
Acetyl-CoA:propanoate CoA-transferase | Acetyl-CoA + Propionate <=> Acetate + Propionyl-CoA | cytosol | 2.8.3.1 | ((KN046818_1_1990 or KN046818_1_2154) and KN046818_1_1991) or KN046818_1_2014 | -
Butanoyl-CoA:acetate CoA-transferase | Acetate + Butyryl-CoA <=> Acetyl-CoA + Butyrate | cytosol | 2.8.3.1, 2.8.3.8 | (KN046818_1_1990 or KN046818_1_2154) and KN046818_1_1991 | -
butanoyl-CoA:acetyl-CoA C-butanoyltransferase | Acetyl-CoA + Butyryl-CoA <=> CoA + 3-Oxohexanoyl-CoA | cytosol | 2.3.1.16, 2.3.1.9 | KN046818_1_1928 or KN046818_1_1992 or KN046818_1_2152 or KN046818_1_3325 or KN046818_1_3876 or KN046818_1_4821 | -
(S)-Hydroxyhexanoyl-CoA:NAD+ oxidoreductase | NAD + (S)-Hydroxyhexanoyl-CoA <=> H+ + NADH + 3-Oxohexanoyl-CoA | cytosol | 1.1.1.35 | KN046818_1_1926 or KN046818_1_3877 or KN046818_1_4167 or KN046818_1_4822 | -
Octanoyl-CoA:acetyl-CoA C-acyltransferase | Acetyl-CoA + Octanoyl-CoA <=> CoA + 3-Oxodecanoyl-CoA | cytosol | 2.3.1.16, 2.3.1.9 | KN046818_1_1928 or KN046818_1_1992 or KN046818_1_2152 or KN046818_1_3325 or KN046818_1_3876 or KN046818_1_4821 | -
(S)-Hydroxydecanoyl-CoA:NAD+ oxidoreductase | NAD + (S)-Hydroxydecanoyl-CoA <=> H+ + NADH + 3-Oxodecanoyl-CoA | cytosol | 1.1.1.35 | KN046818_1_1926 or KN046818_1_3877 or KN046818_1_4167 or KN046818_1_4822 | -
myristoyl-CoA:acetylCoA C-myristoyltransferase | Acetyl-CoA + Myristoyl-CoA <=> CoA + 3-Oxopalmitoyl-CoA | cytosol | 2.3.1.16, 2.3.1.9 | KN046818_1_1928 or KN046818_1_1992 or KN046818_1_2152 or KN046818_1_3325 or KN046818_1_3876 or KN046818_1_4821 | -
(S)-3-Hydroxyhexadecanoyl-CoA:NAD+ oxidoreductase | NAD + (S)-3-Hydroxyhexadecanoyl-CoA <=> H+ + NADH + 3-Oxopalmitoyl-CoA | cytosol | 1.1.1.35 | KN046818_1_1926 or KN046818_1_3877 or KN046818_1_4167 or KN046818_1_4822 | -
Decanoyl-CoA:acetyl-CoA C-acyltransferase | Acetyl-CoA + Decanoyl-CoA <=> CoA + 3-Oxododecanoyl-CoA | cytosol | 2.3.1.16, 2.3.1.9 | KN046818_1_1928 or KN046818_1_1992 or KN046818_1_2152 or KN046818_1_3325 or KN046818_1_3876 or KN046818_1_4821 | -
(S)-3-Hydroxydodecanoyl-CoA:NAD+ oxidoreductase | NAD + (S)-3-Hydroxydodecanoyl-CoA <=> H+ + NADH + 3-Oxododecanoyl-CoA | cytosol | 1.1.1.35 | KN046818_1_1926 or KN046818_1_3877 or KN046818_1_4167 or KN046818_1_4822 | -
Hexanoyl-CoA:acetyl-CoA C-acyltransferase | Acetyl-CoA + Hexanoyl-CoA <=> CoA + 3-Oxooctanoyl-CoA | cytosol | 2.3.1.16, 2.3.1.9 | KN046818_1_1928 or KN046818_1_1992 or KN046818_1_2152 or KN046818_1_3325 or KN046818_1_3876 or KN046818_1_4821 | -
(S)-Hydroxyoctanoyl-CoA:NAD+ oxidoreductase | NAD + (S)-Hydroxyoctanoyl-CoA <=> H+ + NADH + 3-Oxooctanoyl-CoA | cytosol | 1.1.1.35 | KN046818_1_1926 or KN046818_1_3877 or KN046818_1_4167 or KN046818_1_4822 | -
rxn03796 | CoA + Benzoyl acetyl-CoA <=> H+ + Acetyl-CoA + Benzoyl-CoA | cytosol | 2.3.1.16, 2.3.1.9 | KN046818_1_1928 or KN046818_1_1992 or KN046818_1_2152 or KN046818_1_3325 or KN046818_1_3876 or KN046818_1_4821 | -
rxn03798 | Acetate + Lactoyl-CoA <=> H+ + L-Lactate + Acetyl-CoA | cytosol | 2.8.3.1 | ((KN046818_1_1990 or KN046818_1_2154) and KN046818_1_1991) or KN046818_1_2014 | -
Acyl-CoA:acetyl-CoA C-acyltransferase | Acetyl-CoA + Acyl-CoA <=> CoA + 3-Oxoacyl-CoA | cytosol | 2.3.1.16, 2.3.1.9 | KN046818_1_1928 or KN046818_1_1992 or KN046818_1_2152 or KN046818_1_3325 or KN046818_1_3876 or KN046818_1_4821 | -
(3S)-3-Hydroxyacyl-CoA:NAD+ oxidoreductase | NAD + (S)-3-Hydroxyacyl-CoA <=> H+ + NADH + 3-Oxoacyl-CoA | cytosol | 1.1.1.35 | KN046818_1_1926 or KN046818_1_3877 or KN046818_1_4167 or KN046818_1_4822 | -
Lauroyl-CoA:acetyl-CoA C-acyltransferase | Acetyl-CoA + Lauroyl-CoA <=> CoA + 3-Oxotetradecanoyl-CoA | cytosol | 2.3.1.16, 2.3.1.9 | KN046818_1_1928 or KN046818_1_1992 or KN046818_1_2152 or KN046818_1_3325 or KN046818_1_3876 or KN046818_1_4821 | -
(S)-3-Hydroxytetradecanoyl-CoA:NAD+ oxidoreductase | H+ + NADH + 3-Oxotetradecanoyl-CoA => NAD + (S)-3-Hydroxytetradecanoyl-CoA | cytosol | 1.1.1.35 | KN046818_1_1926 or KN046818_1_3877 or KN046818_1_4167 or KN046818_1_4822 | -
3-hydroxy-5-oxohexanoyl-CoA:acetate CoA-transferase | H+ + Acetyl-CoA + 3-Hydroxy-5-oxohexanoate <=> Acetate + 3-Hydroxy-5-oxohexanoyl-CoA | cytosol | 2.8.3.1, 2.8.3.8 | (KN046818_1_1990 or KN046818_1_2154) and KN046818_1_1991 | -
Acyl-CoA:acetate CoA-transferase | Acetate + Acyl-CoA => H+ + Acetyl-CoA + Alkanate | cytosol | 2.8.3.1, 2.8.3.8 | (KN046818_1_1990 or KN046818_1_2154) and KN046818_1_1991 | -
rxn07681 | Acetyl-CoA + OPC6-CoA <=> CoA + 3-Oxo-OPC8-CoA | cytosol | 2.3.1.16, 2.3.1.9 | KN046818_1_1928 or KN046818_1_1992 or KN046818_1_2152 or KN046818_1_3325 or KN046818_1_3876 or KN046818_1_4821 | -
rxn07680 | NAD + 3-Hydroxy-OPC8-CoA <=> H+ + NADH + 3-Oxo-OPC8-CoA | cytosol | 1.1.1.35 | KN046818_1_1926 or KN046818_1_3877 or KN046818_1_4167 or KN046818_1_4822 | -
rxn07685 | Acetyl-CoA + OPC4-CoA <=> CoA + 3-Oxo-OPC6-CoA | cytosol | 2.3.1.16, 2.3.1.9 | KN046818_1_1928 or KN046818_1_1992 or KN046818_1_2152 or KN046818_1_3325 or KN046818_1_3876 or KN046818_1_4821 | -
rxn07684 | NAD + 3-Hydroxy-OPC6-CoA <=> H+ + NADH + 3-Oxo-OPC6-CoA | cytosol | 1.1.1.35 | KN046818_1_1926 or KN046818_1_3877 or KN046818_1_4167 or KN046818_1_4822 | -
rxn07689 | Acetyl-CoA + (+)-7-Isojasmonic acid CoA <=> CoA + 3-Oxo-OPC4-CoA | cytosol | 2.3.1.16, 2.3.1.9 | KN046818_1_1928 or KN046818_1_1992 or KN046818_1_2152 or KN046818_1_3325 or KN046818_1_3876 or KN046818_1_4821 | -
rxn07688 | NAD + 3-Hydroxy-OPC4-CoA <=> H+ + NADH + 3-Oxo-OPC4-CoA | cytosol | 1.1.1.35 | KN046818_1_1926 or KN046818_1_3877 or KN046818_1_4167 or KN046818_1_4822 | -
rxn07727 | Acetyl-CoA + (4Z,7Z,10Z,13Z,16Z,19Z)-Docosahexaenoyl-CoA <=> CoA + (6Z,9Z,12Z,15Z,18Z,21Z)-3-Oxotetracosahexa-6,9,12,15,18,21-enoyl-CoA | cytosol | 2.3.1.16, 2.3.1.9 | KN046818_1_1928 or KN046818_1_1992 or KN046818_1_2152 or KN046818_1_3325 or KN046818_1_3876 or KN046818_1_4821 | -
rxn07743 | Acetyl-CoA + (4Z,7Z,10Z,13Z,16Z)-Docosapentaenoyl-CoA <=> CoA + (6Z,9Z,12Z,15Z,18Z)-3-Oxotetracosapenta-6,9,12,15,18-enoyl-CoA | cytosol | 2.3.1.16, 2.3.1.9 | KN046818_1_1928 or KN046818_1_1992 or KN046818_1_2152 or KN046818_1_3325 or KN046818_1_3876 or KN046818_1_4821 | -
7-methyl-3-oxo-6-octenoyl-CoA:acetyl-CoA C-acyltransferase | CoA + 7-Methyl-3-oxo-6-octenoyl-CoA <=> Acetyl-CoA + 5-Methylhex-4-enoyl-CoA | cytosol | 2.3.1.16, 2.3.1.9 | KN046818_1_1928 or KN046818_1_1992 or KN046818_1_2152 or KN046818_1_3325 or KN046818_1_3876 or KN046818_1_4821 | -
3-methylcrotonyl-CoA:acetyl-CoA C-acyltransferase | CoA + 5-Methyl-3-oxo-4-hexenoyl-CoA <=> H+ + Acetyl-CoA + Dimethylacryloyl-CoA | cytosol | 2.3.1.16, 2.3.1.9 | KN046818_1_1928 or KN046818_1_1992 or KN046818_1_2152 or KN046818_1_3325 or KN046818_1_3876 or KN046818_1_4821 | -
Acetyl-CoA:hexanoate-CoA transferase | Acetyl-CoA + Hexanoate <=> Acetate + Hexanoyl-CoA | cytosol | 2.8.3.1, 2.8.3.8 | (KN046818_1_1990 or KN046818_1_2154) and KN046818_1_1991 | -
lactoyl-CoA:propanoate CoA-transferase | Propionate + Lactoyl-CoA <=> H+ + L-Lactate + Propionyl-CoA | cytosol | 2.8.3.1 | ((KN046818_1_1990 or KN046818_1_2154) and KN046818_1_1991) or KN046818_1_2014 | -
(S)-3-Hydroxybutanoyl-CoA:NAD+ oxidoreductase | NAD + (S)-3-Hydroxybutyryl-CoA <=> H+ + NADH + Acetoacetyl-CoA | cytosol | 1.1.1.35 | KN046818_1_1926 or KN046818_1_3877 or KN046818_1_4167 or KN046818_1_4822 | -
(S)-3-Hydroxybutanoyl-CoA hydro-lyase | (S)-3-Hydroxybutyryl-CoA <=> H2O + Crotonyl-CoA | cytosol | 4.2.1.55 | KN046818_1_1918 | -
(3R)-3-Hydroxybutanoyl-CoA hydro-lyase | (R)-3-Hydroxybutanoyl-CoA <=> H2O + Crotonyl-CoA | cytosol | 4.2.1.55 | KN046818_1_1918 | -
rxn03874 | H2O + H+ + Crotonyl-CoA <=> 3-Hydroxybutanoyl-CoA | cytosol | 4.2.1.55 | KN046818_1_1918 | -
3alpha,7alpha,24-trihydroxy-5beta-cholestanoyl-CoA:NAD+ oxidoreductase | NAD + 3alpha,7alpha,24-Trihydroxy-5beta-cholestanoyl-CoA <=> H+ + NADH + 3alpha,7alpha-Dihydroxy-5beta-24-oxocholestanoyl-CoA | cytosol | 1.1.1.35 | KN046818_1_1926 or KN046818_1_3877 or KN046818_1_4167 or KN046818_1_4822 | -
acetyl-CoA C-acyltransferase, putative / 3-ketoacyl-CoA thiolase, putative | CoA + 3alpha,7alpha-Dihydroxy-5beta-24-oxocholestanoyl-CoA => Propionyl-CoA + Chenodeoxyglycocholoyl-CoA | cytosol | 2.3.1.16, 2.3.1.9 | KN046818_1_1928 or KN046818_1_1992 or KN046818_1_2152 or KN046818_1_3325 or KN046818_1_3876 or KN046818_1_4821 | -
3alpha,7alpha,12alpha,24-tetrahydroxy-5beta-cholestanoyl-CoA:NAD+ oxidoreductase | NAD + 3alpha,7alpha,12alpha,24-Tetrahydroxy-5beta-cholestanoyl-CoA <=> H+ + NADH + 3alpha,7alpha,12alpha-Trihydroxy-5beta-24-oxocholestanoyl-CoA | cytosol | 1.1.1.35 | KN046818_1_1926 or KN046818_1_3877 or KN046818_1_4167 or KN046818_1_4822 | -
3alpha,7alpha,12alpha,24-tetrahydroxy-5beta-cholestanoyl-CoA:NAD+ oxidoreductase | NAD + (24R,25R)-3alpha,7alpha,12alpha,24-Tetrahydroxy-5beta-cholestan-26- oyl-CoA <=> H+ + NADH + 3alpha,7alpha,12alpha-Trihydroxy-5beta-24-oxocholestanoyl-CoA | cytosol | 1.1.1.35 | KN046818_1_1926 or KN046818_1_3877 or KN046818_1_4167 or KN046818_1_4822 | -
(3S)-3-Hydroxyacyl-CoA:NAD+ oxidoreductase | NAD + (Hydroxymethylphenyl)succinyl-CoA <=> H+ + NADH + Benzoylsuccinyl-CoA | cytosol | 1.1.1.35 | KN046818_1_1926 or KN046818_1_3877 or KN046818_1_4167 or KN046818_1_4822 | -
(S)-3-hydroxyacyl-CoA:NAD+ oxidoreductase | H+ + NADH + 3-Oxoadipyl-CoA => NAD + (3S)-3-Hydroxyadipyl-CoA | cytosol | 1.1.1.35 | KN046818_1_1926 or KN046818_1_3877 or KN046818_1_4167 or KN046818_1_4822 | -
3-hydroxy-5-methylhex-4-enoyl-CoA:NAD+ oxidoreductase | NAD + 3-Hydroxy-5-methylhex-4-enoyl-CoA <=> H+ + NADH + 5-Methyl-3-oxo-4-hexenoyl-CoA | cytosol | 1.1.1.35 | KN046818_1_1926 or KN046818_1_3877 or KN046818_1_4167 or KN046818_1_4822 | -
3-hydroxyacyl-CoA dehydrogenase (3-oxooctadecanoyl-CoA) | NAD + (S)-3-Hydroxyoctadecanoyl-CoA => H+ + NADH + 3-Oxostearoyl-CoA | cytosol | 1.1.1.35 | KN046818_1_1926 or KN046818_1_3877 or KN046818_1_4167 or KN046818_1_4822 | -
3-ketoacyl-CoA thiolase | CoA + 3-Oxostearoyl-CoA => H+ + Acetyl-CoA + Palmitoyl-CoA | cytosol | 2.3.1.16, 2.3.1.9 | KN046818_1_1928 or KN046818_1_1992 or KN046818_1_2152 or KN046818_1_3325 or KN046818_1_3876 or KN046818_1_4821 | -
phenazine-1-carboxylic acid synthesis, step 2 | H2O + 2-amino-2-deoxyisochorismic acid => H+ + Pyruvate + trans-2,3-dihydro-3-hydroxyanthranilic acid | cytosol | 1.1.1.399 | KN046818_1_1100 or KN046818_1_1595 or KN046818_1_3203 or KN046818_1_4288 | -
3-Hydroxy-2-methylpropanoate:NAD+ oxidoreductase | NAD + (2R)-3-hydroxy-2-methylpropanoate <=> H+ + NADH + (2S)-2-methyl-3-oxopropanoate | cytosol | 1.1.1.35 | KN046818_1_1926 or KN046818_1_3877 or KN046818_1_4167 or KN046818_1_4822 | -